Cardiolipin Biosynthesis CL(19:1(9Z)/10:0/19:1(9Z)/10:0) (SMP0669545)

Organism: Escherichia coli (strain UTI89 / UPEC)
Category: Metabolite Pathway / Metabolic
Propagated by homology from SMP0631048

Description:
Phospholipids are membrane components in E. coli. The major phospholipids of E. coli are phosphatidylethanolamine, phosphatidylglycerol, and cardiolipin. All phospholipids contain sn-glycerol-3-phosphate esterified with fatty acids at the sn-1 and sn-2 positions. The reaction starts from a glycerone phosphate (dihydroxyacetone phosphate) produced in glycolysis. The glycerone phosphate is transformed into an sn-glycerol 3-phosphate (glycerol 3 phosphate) by NADPH-driven glycerol-3-phosphate dehydrogenase. sn-Glycerol 3-phosphate is transformed to a 1-acyl-sn-glycerol 3-phosphate (lysophosphatidic acid). This can be achieved by an sn-glycerol-3-phosphate acyltransferase that interacts either with a long-chain acyl-CoA or with an acyl-[acp]. The 1-acyl-sn-glycerol 3-phosphate is transformed into a 1,2-diacyl-sn-glycerol 3-phosphate (phosphatidic acid) through a 1-acylglycerol-3-phosphate O-acyltransferase. This compound is then converted into a CPD-diacylglycerol through a CTP phosphatidate cytididyltransferase. CPD-diacylglycerol can be transformed either into an L-1-phosphatidylserine or an L-1-phosphatidylglycerol-phosphate through a phosphatidylserine synthase or a phosphatidylglycerophosphate synthase, respectively. The L-1-phosphatidylserine transforms into L-1-phosphatidylethanolamine through a phosphatidylserine decarboxylase. On the other hand, L-1-phosphatidylglycerol-phosphate gets transformed into an L-1-phosphatidyl-glycerol through a phosphatidylglycerophosphatase. These 2 products combine to produce a cardiolipin and an ethanolamine. The L-1 phosphatidyl-glycerol can also interact with cardiolipin synthase resulting in a glycerol and a cardiolipin.

References:
PMID 16585510